SRR9206484.asm1 (Gibbons-Lab/2021_microbiome_course_data): Amino Acid Metabolism
Organism: an organism or community that the file does not name
53 reactions and 23 genes.
The model file names no subsystems; reactions are grouped by the subsystem or pathway that their identifiers have in BiGG, VMH, KEGG or MetaCyc, so a group may be only a fragment of its pathway.

- (S)-2-Acetolactate -> 2-Oxo-3-hydroxyisovalerate in the cytosol. 2-Acetolactate methylmutase, encoded by k141_56_98.
- (R)-2,3-Dihydroxy-3-methylbutanoate + Nicotinamide adenine dinucleotide phosphate <-> 2-Oxo-3-hydroxyisovalerate + H+ + Nicotinamide adenine dinucleotide phosphate - reduced in the cytosol. (R)-2,3-Dihydroxy-3-methylbutanoate:NADP+ oxidoreductase, encoded by k141_56_98.
- 2 methylbutyraldehyde + H2O + Nicotinamide adenine dinucleotide <-> 2 methyl butanoic acid + 2 H+ + Nicotinamide adenine dinucleotide - reduced in the cytosol. 2 methylbutanal dehydrogenase acid forming, no gene assigned.
- (S)-2-Acetolactate + Thiamine diphosphate <-> Hydroxy ethyl Thiamin diphosphate + Pyruvate in the cytosol. Acetolactate synthase (EC 2.2.1.6), encoded by k141_56_101.
- O-Acetyl-L-serine + Reduced thioredoxin + Thiosulfate -> Acetate + L-Cysteine + Sulfite + Oxidized thioredoxin + H+ in the cytosol. O3-Acetyl-L-serine acetate-lyase (adding hydrogen sulfide), encoded by k141_92_29.
- 2-Oxoglutarate + L-Cysteine -> L-Glutamate + Mercaptopyruvate in the cytosol. Aspartate transaminase, encoded by k141_108_4.
- Ala L glu L + H2O <-> L-Alanine + L-Glutamate in the cytosol. Aminopeptidase, encoded by k141_56_34.
- L-Alanine + H2O + Nicotinamide adenine dinucleotide -> H+ + Nicotinamide adenine dinucleotide - reduced + Ammonium + Pyruvate in the cytosol. L-alanine dehydrogenase (EC 1.4.1.1), encoded by k141_134_64.
- Ala-Gln + H2O <-> L-Alanine + L-Glutamine in the cytosol. Aminopeptidase, encoded by k141_56_34.
- Ala L asp L + H2O <-> L-Alanine + L-Aspartate in the cytosol. Aminopeptidase, encoded by k141_56_34.
- H2O + H+ + Met L ala L C8H16N2O3S <-> L-Alanine + L-Methionine in the cytosol. Aminopeptidase, encoded by k141_56_34.
- Ala-L-Thr-L + H2O <-> L-Alanine + L-Threonine in the cytosol. Aminopeptidase, encoded by k141_56_34.
- L-alanylglycine + H2O <-> L-Alanine + Glycine in the cytosol. Aminopeptidase, encoded by k141_56_34.
- Ala-Leu + H2O <-> L-Alanine + L-Leucine in the cytosol. Aminopeptidase, encoded by k141_56_34.
- Ala-His + H2O <-> L-Alanine + L-Histidine in the cytosol. Aminopeptidase, encoded by k141_56_34.
- Gly-Leu + H2O <-> Glycine + L-Leucine + H+ in the cytosol. Gly-Leu aminopeptidase, encoded by k141_56_34.
- Gly asn L + H2O <-> L-Asparagine + Glycine in the cytosol. Aminopeptidase, encoded by k141_56_34.
- Gly asp L + H2O <-> L-Aspartate + Glycine in the cytosol. Aminopeptidase, encoded by k141_56_34.
- L-Aspartate + ATP + L-Citrulline -> AMP + N(omega)-(L-Arginino)succinate + Diphosphate + H+ in the cytosol. Argininosuccinate synthase, reversible, encoded by k141_47_50.
- L-Arogenate + Oxaloacetate <-> L-Aspartate + Prephenate + H+ in the cytosol. L-Aspartate 2-oxoglutarate aminotransferase, encoded by k141_134_106.
- Gly-Gln + H2O <-> L-Glutamine + Glycine in the cytosol. Aminopeptidase, encoded by k141_56_34.
- 2 ATP + L-Glutamine + H2O + Bicarbonate -> 2 ADP + Carbamoyl phosphate + L-Glutamate + 2 H+ + Phosphate in the cytosol. Carbamoyl-phosphate synthase (glutamine-hydrolysing), encoded by k141_62_44 and k141_62_45.
- Gly glu L + H2O <-> L-Glutamate + Glycine in the cytosol. Aminopeptidase, encoded by k141_56_34.
- Gly-Met + H2O <-> Glycine + L-Methionine in the cytosol. Aminopeptidase, encoded by k141_56_34.
- Gly-Cys + H2O <-> L-Cysteine + Glycine + H+ in the cytosol. Gly-Cys aminopeptidase, encoded by k141_56_34.
- Gly-Phe + H2O <-> Glycine + L-Phenylalanine + H+ in the cytosol. Gly-Phe aminopeptidase, encoded by k141_56_34.
- Gly-Tyr + H2O <-> Glycine + L-Tyrosine + H+ in the cytosol. Gly-Try aminopeptidase, encoded by k141_56_34.
- O-Phospho-L-serine + L-Threonine -> L-Serine + L-Threonine O-3-phosphate in the cytosol. Threonine phosphotransferase, no gene assigned.
- Gly pro L C7H12N2O3 + H2O -> Glycine + H+ + L-Proline in the cytosol. Aminopeptidase, encoded by k141_56_34.
- H2O + Lysine-glutamine-glycine tripeptide -> L-Glutamate + Glycine + L-Lysine in the cytosol. Aminopeptidase, encoded by k141_56_34.
- Glycine-glycine-glutamine tripeptide + H2O -> L-Glutamine + 2 Glycine in the cytosol. Aminopeptidase, encoded by k141_56_34.
- H2O + Serine-glutamine-glycine tripeptide -> L-Glutamate + Glycine + L-Serine in the cytosol. Aminopeptidase, encoded by k141_56_34.
- 4-Phospho-L-aspartate + Nicotinamide adenine dinucleotide phosphate - reduced + H+ <-> L-Aspartate 4-semialdehyde + Nicotinamide adenine dinucleotide phosphate + Phosphate in the cytosol. Aspartate-semialdehyde dehydrogenase, encoded by k141_59_68.
- L-Aspartate 4-semialdehyde + H+ + Nicotinamide adenine dinucleotide phosphate - reduced + Putrescine -> Carboxyspermidine + H2O + Nicotinamide adenine dinucleotide phosphate in the cytosol. Carboxyspermidine dehydrogenase (EC 1.5.1.43), encoded by k141_28_63.
- Carboxyspermidine + H+ -> CO2 + Spermidine in the cytosol. Carboxynorspermidine decarboxylase (EC 4.1.1.96), encoded by k141_131_95.
- O-Acetyl-L-serine + L-Homocysteine -> Acetate + L-Cystathionine + H+ in the cytosol. Cystathionine gamma-lyase, encoded by k141_97_9.
- D-Erythrose 4-phosphate + H2O + Phosphoenolpyruvate -> 2-Dehydro-3-deoxy-D-arabino-heptonate 7-phosphate + Phosphate in the cytosol. 3-deoxy-D-arabino-heptulosonate 7-phosphate synthetase, encoded by k141_140_14.
- Acetyl-CoA + 2-Oxoglutarate + H2O + 2 H+ -> Coenzyme A + 2 Hydroxybutane 1 2 4 tricarboxylate C7H7O7 in the cytosol. Homocitrate synthase, encoded by k141_0_22.
- 3-Carboxy-2-hydroxy-4-methylpentanoate + Nicotinamide adenine dinucleotide -> (2S)-2-isopropyl-3-oxosuccinate + H+ + Nicotinamide adenine dinucleotide - reduced in the cytosol. 3-isopropylmalate dehydrogenase, encoded by k141_0_17.
- (2S)-2-isopropyl-3-oxosuccinate + H+ -> 4-Methyl-2-oxopentanoate + CO2 in the cytosol. (2S)-2-isopropyl-3-oxosuccinate decarboxylation (spontaneous), no gene assigned.
- LL-2,6-Diaminoheptanedioate + 2-Oxoglutarate -> L-Glutamate + H2O + H+ + 2,3,4,5-Tetrahydrodipicolinate in the cytosol. LL-diaminopimelate aminotransferase (EC 2.6.1.83), encoded by k141_62_53.
- L-Histidinol + Nicotinamide adenine dinucleotide -> H+ + L-Histidinal + Nicotinamide adenine dinucleotide - reduced in the cytosol. L-Histidinol NAD oxidoreductase, encoded by k141_91_12.
- H2O + L-Histidinal + Nicotinamide adenine dinucleotide -> 2 H+ + L-Histidine + Nicotinamide adenine dinucleotide - reduced in the cytosol. L-Histidinal NAD oxidoreductase, encoded by k141_91_12.
- H2O + 1-(5-Phosphoribosyl)-ATP -> Diphosphate + 1-(5-Phosphoribosyl)-AMP + H+ in the cytosol. Phosphoribosyl-ATP pyrophosphatase, encoded by k141_37_9.
- 2-Methylbutanoyl-CoA + Phosphate -> 2 methylbutanoyl p + Coenzyme A in the cytosol. 2 oxobutanoyl coa phosphotransacetylation, encoded by k141_59_84.
- 2 methylbutanoyl p + ADP -> 2 methyl butanoic acid + ATP in the cytosol. 2 methylbutanoyl p acyl kinase, encoded by k141_59_85.
- Isovaleryl-CoA + Phosphate -> Coenzyme A + Isovaleryl phosphate in the cytosol. Isovaleryl coa phosphotransacetylation, encoded by k141_59_84.
- ADP + Isovaleryl phosphate -> 3 methylbutanoic acid + ATP in the cytosol. Isovaleryl p acyl kinase, encoded by k141_59_85.
- Isobutyryl-CoA + Phosphate -> Coenzyme A + Isobutyryl phosphate in the cytosol. Isobutyryl phosphotransacetylase, encoded by k141_59_84.
- ADP + Isobutyryl phosphate -> 2 methylpropanoic acid + ATP in the cytosol. Isobutyryl p acyl kinase, encoded by k141_59_85.
- 2 methylpropanoic acid [cytosol] + H+ [cytosol] <-> 2 methylpropanoic acid [extracellular space] + H+ [extracellular space]. 2 methylpropanoic acid transport H symport, no gene assigned.
- ATP + Shikimate -> ADP + Shikimate 5-phosphate + H+ in the cytosol. Shikimate kinase, encoded by k141_29_119.
- L-Homoserine + O-Phospho-L-serine -> O-Phospho-L-homoserine + L-Serine in the cytosol. Phosphoserine:homoserine phosphotransferase, no gene assigned.

Genes: k141_56_98, k141_59_85, k141_56_101, k141_92_29, k141_134_64, k141_56_34, k141_47_50, k141_59_68, k141_108_4, k141_62_44, k141_62_45, k141_131_95, k141_28_63, k141_97_9, k141_140_14, k141_0_22, k141_0_17, k141_134_106, k141_62_53, k141_91_12, k141_37_9, k141_59_84, k141_29_119